Cardiolipin Biosynthesis CL(a-13:0/i-24:0/a-15:0/i-21:0)[rac] (SMP0493313)

Organism: Homo sapiens
Category: Metabolite Pathway / Metabolic

Reactions among these elements
1. Dihydroxyacetone phosphate + NADH => Glycerol 3-phosphate + NAD; catalysed by Glycerol-3-phosphate dehydrogenase [NAD(+)], cytoplasmic (GPD1)
2. Anteisotridecanoyl-CoA + Glycerol 3-phosphate => Coenzyme A + LysoPA(a-13:0/0:0); catalysed by Glycerol-3-phosphate acyltransferase (GPAM)
3. LysoPA(a-13:0/0:0) + Isotetracosanoyl-CoA => PA(a-13:0/i-24:0) + Coenzyme A; catalysed by 1-Acyl-sn-glycerol-3-phosphate acyltransferase epsilon (AGPAT5)
4. Cytidine triphosphate + PA(a-13:0/i-24:0) => Pyrophosphate + CDP-DG(a-13:0/i-24:0); catalysed by Phosphatidate cytidylyltransferase 2 (CDS2)
5. CDP-DG(a-13:0/i-24:0) + Glycerol 3-phosphate => PGP(a-13:0/i-24:0) + Cytidine monophosphate; catalysed by CDP-diacylglycerol--glycerol-3-phosphate 3-phosphatidyltransferase, mitochondrial (PGS1)

Proteins
Glycerol-3-phosphate dehydrogenase [NAD(+)], cytoplasmic (GPD1, P21695); 1-Acyl-sn-glycerol-3-phosphate acyltransferase epsilon (AGPAT5, Q9NUQ2); Phosphatidate cytidylyltransferase 2 (CDS2, O95674); CDP-diacylglycerol--glycerol-3-phosphate 3-phosphatidyltransferase, mitochondrial (PGS1, Q32NB8); Phosphatidylglycerophosphatase and protein-tyrosine phosphatase 1 (PTPMT1, Q8WUK0); Cardiolipin synthase (CRLS1, Q9UJA2); Glycerol-3-phosphate acyltransferase

Genes in the diagram
GPAM

Metabolites
Anteisotridecanoyl-CoA; CDP-DG(a-13:0/i-24:0); CDP-DG(a-15:0/i-21:0); Coenzyme A; Cytidine monophosphate; Cytidine triphosphate; Dihydroxyacetone phosphate; Glycerol 3-phosphate; Hydrogen Ion; Isotetracosanoyl-CoA; LysoPA(a-13:0/0:0); NAD; NADH; PA(a-13:0/i-24:0); PG(16:0/16:0); PGP(a-13:0/i-24:0); Phosphate; Pyrophosphate; Water

Summary
Cardiolipin (CL) is an important component of the inner mitochondrial membrane where it constitutes about 20% of the total lipid composition. It is essential for the optimal function of numerous enzymes that are involved in mitochondrial energy metabolism (Wikipedia). Cardiolipin biosynthesis occurs mainly in the mitochondria, but there also exists an alternative synthesis route for CDP-diacylglycerol that takes place in the endoplasmic reticulum. This second route may supplement this pathway. All membrane-localized enzymes are coloured dark green in the image. First, dihydroxyacetone phosphate (or glycerone phosphate) from glycolysis is used by the cytosolic enzyme glycerol-3-phosphate dehydrogenase [NAD(+)] to synthesize sn-glycerol 3-phosphate. Second, the mitochondrial outer membrane enzyme glycerol-3-phosphate acyltransferase esterifies an acyl-group to the sn-1 position of sn-glycerol 3-phosphate to form 1-acyl-sn-glycerol 3-phosphate (lysophosphatidic acid or LPA). Third, the enzyme 1-acyl-sn-glycerol-3-phosphate acyltransferase converts LPA into phosphatidic acid (PA or 1,2-diacyl-sn-glycerol 3-phosphate) by esterifying an acyl-group to the sn-2 position of the glycerol backbone. PA is then transferred to the inner mitochondrial membrane to continue cardiolipin synthesis. Fourth, magnesium-dependent phosphatidate cytidylyltransferase catalyzes the conversion of PA into CDP-diacylglycerol. Fifth, CDP-diacylglycerol--glycerol-3-phosphate 3-phosphatidyltransferase synthesizes phosphatidylglycerophosphate (PGP). Sixth, phosphatidylglycerophosphatase and protein-tyrosine phosphatase dephosphorylates PGP to form phosphatidylglycerol (PG). Last, cardiolipin synthase catalyzes the synthesis of cardiolipin by transferring a phosphatidyl group from a second CDP-diacylglycerol to PG. It requires a divalent metal cation cofactor.

References
PMID 16678169, PMID 21173190, PMID 22409430, PMID 18238778, PMID 24549054, PMID 7772607, PMID 14702039, PMID 17974005